A KEGG organism pathway
Organism: Panicum hallii (Hall's panicgrass) (Eukaryotes > Plants > Monocots > Grass family) (part 8 of 12)
The steps and any description are KEGG's general ones. This genome's genes are matched to them by orthology.

## Further reactions
- Glyoxylate <=> Glycolate. Glycolate + NADP+ <=> Glyoxylate + NADPH + H+ (R00465, EC 1.1.1.79). Catalysed by glyoxylate/hydroxypyruvate reductase: 112899402, 112899404, 112900032, 112901519; glyoxylate/succinic semialdehyde reductase: 112892255, 112892526.
- (4R)-4-Hydroxy-2-oxoglutarate <=> L-erythro-4-Hydroxyglutamate. L-erythro-4-Hydroxyglutamate + 2-Oxoglutarate <=> (4R)-4-Hydroxy-2-oxoglutarate + L-Glutamate (R05052, EC 2.6.1.1). Catalysed by aspartate aminotransferase, chloroplastic: 112879399; aspartate aminotransferase, cytoplasmic: 112893070; aspartate aminotransferase, mitochondrial: 112881683.
- L-erythro-4-Hydroxyglutamate <=> L-1-Pyrroline-3-hydroxy-5-carboxylate. L-1-Pyrroline-3-hydroxy-5-carboxylate + NAD+ + 2 H2O <=> L-erythro-4-Hydroxyglutamate + NADH + H+ (R04444, EC 1.2.1.88). Catalysed by 1-pyrroline-5-carboxylate dehydrogenase: 112887237.
- L-erythro-4-Hydroxyglutamate <=> L-1-Pyrroline-3-hydroxy-5-carboxylate. L-1-Pyrroline-3-hydroxy-5-carboxylate + NADP+ + 2 H2O <=> L-erythro-4-Hydroxyglutamate + NADPH + H+ (R04445, EC 1.2.1.88). Catalysed by 1-pyrroline-5-carboxylate dehydrogenase: 112887237.
- L-erythro-4-Hydroxyglutamate <=> L-4-Hydroxyglutamate semialdehyde. L-erythro-4-Hydroxyglutamate + NADH + H+ <=> L-4-Hydroxyglutamate semialdehyde + NAD+ + H2O (R05051, EC 1.2.1.88). Catalysed by 1-pyrroline-5-carboxylate dehydrogenase: 112887237.
- L-Serine + Glyoxylate <=> Glycine + Hydroxypyruvate. L-Serine + Pyruvate <=> Hydroxypyruvate + L-Alanine (R00585, EC 2.6.1.51). Catalysed by alanine-glyoxylate transaminase / serine-glyoxylate transaminase / serine-pyruvate transaminase: 112896728.
- Pyridoxine <=> Pyridoxine phosphate. ATP + Pyridoxine <=> ADP + Pyridoxine phosphate (R01909, EC 2.7.1.35). Catalysed by pyridoxine kinase: 112886953.
- Pyridoxine <=> Pyridoxine phosphate. Pyridoxine + Orthophosphate <=> Pyridoxine phosphate + H2O (R01911, EC 3.1.3.74). Catalysed by pyridoxal phosphate phosphatase PHOSPHO2: 112892193, 112900389.
- Glycine <=> L-Threonine. L-Threonine <=> Glycine + Acetaldehyde (R00751, EC 4.1.2.48). Catalysed by threonine aldolase: 112899729, 112901293.
- Hydrogen cyanide + L-Cysteine <=> 3-Cyano-L-alanine. L-Cysteine + Hydrogen cyanide <=> Hydrogen sulfide + 3-Cyano-L-alanine (R03524, EC 4.4.1.9). Catalysed by L-3-cyanoalanine synthase/ cysteine synthase: 112899701.
- 3-Cyano-L-alanine <=> L-Aspartate. 3-Cyano-L-alanine + 2 H2O <=> L-Aspartate + Ammonia (R00486, EC 3.5.5.4). Catalysed by beta-cyano-L-alanine hydratase/nitrilase: 112891912, 112891922.
- Acetate <=> Acetyl adenylate. ATP + Acetate <=> Diphosphate + Acetyl adenylate (R00316, EC 6.2.1.1). Catalysed by acetyl-CoA synthetase: 112880727, 112899070; acetate/butyrate---CoA ligase: 112876023, 112876869.
- Acetyl adenylate <=> Acetyl-CoA. Acetyl adenylate + CoA <=> AMP + Acetyl-CoA (R00236, EC 6.2.1.1). Catalysed by acetyl-CoA synthetase: 112880727, 112899070; acetate/butyrate---CoA ligase: 112876023, 112876869.
- Acetaldehyde <=> Acetate. Acetaldehyde + NAD+ + H2O <=> Acetate + NADH + H+ (R00710, EC 1.2.1.3). Catalysed by aldehyde dehydrogenase (NAD+): 112886472, 112888498, 112888778, 112889437, 112898710, 112902359; aldehyde dehydrogenase family 7 member A1: 112879547.
- (R)-Lactate <=> Methylglyoxal. (R)-Lactate <=> Methylglyoxal + H2O (R09796, EC 4.2.1.130). Catalysed by D-lactate dehydratase: 112900435, 112903033.
- Pyruvate <=> (R)-Lactate. (R)-Lactate + 2 Ferricytochrome c <=> Pyruvate + 2 Ferrocytochrome c + 2 H+ (R00197, EC 1.1.2.4). Catalysed by D-lactate dehydrogenase (cytochrome): 112882798.
- Acetyl phosphate <=> Acetate. Acetyl phosphate + H2O <=> Acetate + Orthophosphate (R00317, EC 3.6.1.7). Catalysed by acylphosphatase: 112889623, 112890874.
- Pyruvate <=> Acetyl-CoA. Pyruvate + CoA + NAD+ <=> Acetyl-CoA + CO2 + NADH + H+ (R00209, EC 1.2.1.104). Catalysed by pyruvate dehydrogenase E1 component subunit alpha: 112875223, 112890707, 112902698; pyruvate dehydrogenase E1 component subunit beta: 112875568, 112880318, 112884848, 112897218; dihydrolipoyl dehydrogenase: 112885869, 112886312, 112894117, 112895328; pyruvate dehydrogenase E2 component (dihydrolipoyllysine-residue acetyltransferase): 112876719, 112883001, 112886437, 112886915, 112897286.
- Pyruvate <=> (S)-Lactate. (S)-Lactate + NAD+ <=> Pyruvate + NADH + H+ (R00703, EC 1.1.1.27). Catalysed by L-lactate dehydrogenase: 112873575, 112886447, 112898417.
- Pyruvate <=> L-Cysteine. L-Cysteine + H2O <=> Hydrogen sulfide + Pyruvate + Ammonia (R00782, EC 4.4.1.13, 4.4.1.28). Catalysed by cysteine-S-conjugate beta-lyase: 112890933; L-cysteine desulfhydrase: 112893430, 112894567.
- L-Cystine <=> Thiocysteine. L-Cystine + H2O <=> Pyruvate + Ammonia + Thiocysteine (R02408, EC 4.4.1.13). Catalysed by cysteine-S-conjugate beta-lyase: 112890933.
- L-Cysteate <=> 3-Sulfopyruvate. L-Cysteate + 2-Oxoglutarate <=> 3-Sulfopyruvate + L-Glutamate (R02433, EC 2.6.1.1). Catalysed by aspartate aminotransferase, chloroplastic: 112879399; aspartate aminotransferase, cytoplasmic: 112893070; aspartate aminotransferase, mitochondrial: 112881683.
- Pyruvate <=> Mercaptopyruvate. Mercaptopyruvate + Thioredoxin <=> Hydrogen sulfide + Pyruvate + Thioredoxin disulfide (R03105, EC 2.8.1.2). Catalysed by thiosulfate/3-mercaptopyruvate sulfurtransferase: 112886362, 112900030.
- D-Cysteine <=> Pyruvate. D-Cysteine + H2O <=> Hydrogen sulfide + Ammonia + Pyruvate (R01874, EC 4.4.1.15). Catalysed by D-cysteine desulfhydrase: 112880788, 112892640, 112898965.
- 3-Sulfinylpyruvate <=> 3-Sulfino-L-alanine. 3-Sulfino-L-alanine + 2-Oxoglutarate <=> 3-Sulfinylpyruvate + L-Glutamate (R02619, EC 2.6.1.1). Catalysed by aspartate aminotransferase, chloroplastic: 112879399; aspartate aminotransferase, cytoplasmic: 112893070; aspartate aminotransferase, mitochondrial: 112881683.
- L-Cysteine + [Enzyme]-cysteine <=> [Enzyme]-S-sulfanylcysteine. [Enzyme]-cysteine + L-Cysteine <=> [Enzyme]-S-sulfanylcysteine + L-Alanine (R07460, EC 2.8.1.7). Catalysed by cysteine desulfurase: 112880730, 112888687.
- 3-Sulfino-L-alanine <=> Hypotaurine. 3-Sulfino-L-alanine <=> Hypotaurine + CO2 (R02466, EC 4.1.1.15). Catalysed by glutamate decarboxylase: 112875141, 112877718, 112896768, 112898917, 112900278.
- Taurine <=> L-Cysteate. L-Cysteate <=> Taurine + CO2 (R01682, EC 4.1.1.15). Catalysed by glutamate decarboxylase: 112875141, 112877718, 112896768, 112898917, 112900278.
- Hypotaurine <=> Taurine. Hypotaurine + NADPH + H+ + Oxygen <=> Taurine + NADP+ + H2O (R12959, EC 1.8.1.-). Catalysed by dimethylaniline monooxygenase (N-oxide forming) / hypotaurine monooxygenase: 112878027, 112881535, 112882670, 112897812, 112901700.
- Mercaptopyruvate <=> L-Cysteine. L-Cysteine + 2-Oxoglutarate <=> Mercaptopyruvate + Glutamate (R00896, EC 2.6.1.1). Catalysed by aspartate aminotransferase, chloroplastic: 112879399; aspartate aminotransferase, cytoplasmic: 112893070; aspartate aminotransferase, mitochondrial: 112881683.
- Phosphoenolpyruvate <=> Pyruvate. Nucleoside triphosphate + Pyruvate <=> NDP + Phosphoenolpyruvate (R02320, EC 2.7.1.40). Catalysed by pyruvate kinase: 112874181, 112877339, 112878050, 112878073, 112880168, 112883364, 112884909, 112895124, 112899633, 112902345, 112902419.
- Oxaloacetate <=> L-Aspartate. L-Aspartate + H2O + Oxygen <=> Oxaloacetate + Ammonia + Hydrogen peroxide (R00357, EC 1.4.3.16). Catalysed by L-aspartate oxidase: 112891685.
- Glyoxylate <=> Glycolate. Glycolate + NAD+ <=> Glyoxylate + NADH + H+ (R00717, EC 1.1.1.29). Catalysed by glycerate dehydrogenase: 112899994.
- 2-Oxoglutarate <=> Succinyl-CoA. 2-Oxoglutarate + CoA + NAD+ <=> Succinyl-CoA + CO2 + NADH + H+ (R08549, EC 1.2.1.105). Catalysed by 2-oxoglutarate dehydrogenase E1 component: 112881663, 112892451, 112899168, 112899650; dihydrolipoyl dehydrogenase: 112885869, 112886312, 112894117, 112895328; 2-oxoglutarate dehydrogenase E2 component (dihydrolipoamide succinyltransferase): 112878932, 112899756.
- trans,trans-Farnesyl diphosphate <=> Squalene. 2 trans,trans-Farnesyl diphosphate + NADPH + H+ <=> Squalene + 2 Diphosphate + NADP+ (R06223, EC 2.5.1.21). Catalysed by farnesyl-diphosphate farnesyltransferase: 112875283.
- Lanosterol <=> 4,4-Dimethyl-5alpha-cholesta-8,14,24-trien-3beta-ol. Lanosterol + 6 Reduced ferredoxin + 6 H+ + 3 Oxygen <=> 4,4-Dimethyl-5alpha-cholesta-8,14,24-trien-3beta-ol + Formate + 6 Oxidized ferredoxin + 4 H2O (R12323, EC 1.14.15.36). Catalysed by sterol 14alpha-demethylase: 112879791, 112879821, 112887680, 112895459, 112902479, 112902990.
- Zymosterol <=> 5alpha-Cholesta-7,24-dien-3beta-ol (R04804, EC 5.3.3.5). Catalysed by cholestenol Delta-isomerase: 112893901, 112894636, 112895106.
- Desmosterol <=> Cholesterol. Cholesterol + NADP+ <=> Desmosterol + H+ + NADPH (R01457, EC 1.3.1.72). Catalysed by Delta24-sterol reductase: 112884546, 112884560, 112889248.
- 7-Dehydrodesmosterol <=> 7-Dehydrocholesterol. 7-Dehydrodesmosterol + NADPH + H+ <=> 7-Dehydrocholesterol + NADP+ (R07507, EC 1.3.1.72). Catalysed by Delta24-sterol reductase: 112884546, 112884560, 112889248.
- Lathosterol <=> 5alpha-Cholesta-7,24-dien-3beta-ol. Lathosterol + NADP+ <=> 5alpha-Cholesta-7,24-dien-3beta-ol + NADPH + H+ (R05703, EC 1.3.1.72). Catalysed by Delta24-sterol reductase: 112884546, 112884560, 112889248.
- 2-Methylpropanoyl-CoA <=> 2-Methylprop-2-enoyl-CoA. 2-Methylpropanoyl-CoA + Acceptor <=> 2-Methylprop-2-enoyl-CoA + Reduced acceptor (R02661, EC 1.3.8.7). Catalysed by acyl-CoA dehydrogenase: 112881815.
- 2-Methylprop-2-enoyl-CoA <=> (S)-3-Hydroxyisobutyryl-CoA. 2-Methylprop-2-enoyl-CoA + H2O <=> (S)-3-Hydroxyisobutyryl-CoA (R04224, EC 4.2.1.17). Catalysed by enoyl-CoA hydratase: 112875413.
- (S)-3-Hydroxyisobutyryl-CoA <=> (S)-3-Hydroxyisobutyrate. (S)-3-Hydroxyisobutyryl-CoA + H2O <=> CoA + (S)-3-Hydroxyisobutyrate (R05064, EC 3.1.2.4). Catalysed by 3-hydroxyisobutyryl-CoA hydrolase: 112874612, 112876148, 112888931, 112891604, 112902668, 112902669.
- (S)-3-Hydroxyisobutyrate <=> (S)-Methylmalonate semialdehyde. (S)-3-Hydroxyisobutyrate + NAD+ <=> (S)-Methylmalonate semialdehyde + NADH + H+ (R05066, EC 1.1.1.31). Catalysed by 3-hydroxyisobutyrate dehydrogenase: 112895409; 3-hydroxyisobutyrate/3-hydroxypropionate dehydrogenase: 112890753.
- (S)-Methylmalonate semialdehyde <=> Propanoyl-CoA. (S)-Methylmalonate semialdehyde + CoA + NAD+ <=> Propanoyl-CoA + CO2 + NADH + H+ (R00935, EC 1.2.1.27). Catalysed by malonate-semialdehyde dehydrogenase (acetylating) / methylmalonate-semialdehyde dehydrogenase: 112881695.
- (S)-Methylmalonate semialdehyde <=> Methylmalonate. (S)-Methylmalonate semialdehyde + NAD+ + H2O <=> Methylmalonate + NADH + H+ (R03869, EC 1.2.1.3). Catalysed by aldehyde dehydrogenase (NAD+): 112886472, 112888498, 112888778, 112889437, 112898710, 112902359; aldehyde dehydrogenase family 7 member A1: 112879547.
- 2-Methylpropanoyl-CoA <=> [Dihydrolipoyllysine-residue (2-methylpropanoyl)transferase] S-(2-methylpropanoyl)dihydrolipoyllysine. 2-Methylpropanoyl-CoA + Enzyme N6-(dihydrolipoyl)lysine <=> CoA + [Dihydrolipoyllysine-residue (2-methylpropanoyl)transferase] S-(2-methylpropanoyl)dihydrolipoyllysine (R02662, EC 2.3.1.168). Catalysed by 2-oxoisovalerate dehydrogenase E2 component (dihydrolipoyl transacylase): 112894663.
- (9Z,12Z,15Z)-Octadecatrienoic acid <=> Phosphatidylcholine. Phosphatidylcholine + H2O <=> 1-Acyl-sn-glycero-3-phosphocholine + (9Z,12Z,15Z)-Octadecatrienoic acid (R07859, EC 3.1.1.4). Catalysed by secretory phospholipase A2: 112877272; TAG lipase / steryl ester hydrolase / phospholipase A2 / LPA acyltransferase: 112874731, 112891899.
- Phosphatidylcholine <=> Phosphatidate. Phosphatidylcholine + H2O <=> Phosphatidate + Choline (R01310, EC 3.1.4.4). Catalysed by phospholipase D1/2: 112874880, 112876013, 112876368, 112879573, 112880635, 112882026, 112883791, 112884618, 112884782, 112889581, 112892106, 112892117, 112893326, 112903138; phospholipase D3/4: 112890199.
- (9Z,12Z,15Z)-Octadecatrienoic acid <=> Phosphatidylcholine. Phosphatidylcholine + H2O <=> 2-Acyl-sn-glycero-3-phosphocholine + (9Z,12Z,15Z)-Octadecatrienoic acid (R07860, EC 3.1.1.32). Catalysed by phospholipase A1: 112880443, 112899688.
- Phenylpyruvate <=> 2-Hydroxyphenylacetate. Phenylpyruvate + Oxygen <=> 2-Hydroxyphenylacetate + CO2 (R01372, EC 1.13.11.27). Catalysed by 4-hydroxyphenylpyruvate dioxygenase: 112874603.
- Phenylpyruvate <=> 2-Hydroxy-3-phenylpropenoate (R01378, EC 5.3.2.1). Catalysed by phenylpyruvate tautomerase: 112886316, 112888876, 112897453, 112898041, 112903441.
- 2-Phenylacetamide <=> Phenylacetic acid. 2-Phenylacetamide + H2O <=> Phenylacetic acid + Ammonia (R02540, EC 3.5.1.4). Catalysed by amidase: 112879497, 112881457, 112895499.
- 3-Fumarylpyruvate <=> Fumarate + Pyruvate. 3-Fumarylpyruvate + H2O <=> Fumarate + Pyruvate (R01085, EC 3.7.1.5). Catalysed by acylpyruvate hydrolase: 112875989, 112895647.
- L-Phenylalanine <=> Phenethylamine. L-Phenylalanine <=> Phenethylamine + CO2 (R00699, EC 4.1.1.28). Catalysed by aromatic-L-amino-acid/L-tryptophan decarboxylase: 112878703, 112888143, 112897228, 112897682, 112897684, 112901937, 112901938, 112902810, 112903284.
- L-Tyrosine + 3,4-Dihydroxy-L-phenylalanine <=> Dopaquinone. 3,4-Dihydroxy-L-phenylalanine + L-Tyrosine + Oxygen <=> Dopaquinone + 3,4-Dihydroxy-L-phenylalanine + H2O (R02078, EC 1.10.3.1). Catalysed by polyphenol oxidase: 112891881, 112894306, 112896440, 112897234, 112897727, 112897829, 112898002, 112898796, 112900853.
- 3-(4-Hydroxyphenyl)pyruvate <=> 2-Hydroxy-3-(4-hydroxyphenyl)propenoate (R03342, EC 5.3.2.1). Catalysed by phenylpyruvate tautomerase: 112886316, 112888876, 112897453, 112898041, 112903441.
- Mandelonitrile <=> Hydrogen cyanide. Mandelonitrile <=> Hydrogen cyanide + Benzaldehyde (R01767, EC 4.1.2.10). Catalysed by (R)-mandelonitrile lyase: 112888364.
- Mandelonitrile <=> Prunasin. Prunasin + H2O <=> Mandelonitrile + D-Glucose (R02558, EC 3.2.1.21). Catalysed by beta-glucosidase: 112876379, 112876380, 112881730, 112881864, 112882133, 112882888, 112885024, 112886519, 112886691, 112888621, 112888873, 112892035, 112894491, 112895449, 112896982, 112899712, 112899713, 112899715, 112899718, 112903207; beta-glucosidase: 112875211, 112875325, 112876527, 112885827, 112887006, 112894570, 112894582, 112894843, 112902365; beta-glucosidase: 112877084, 112877658, 112880431, 112887486, 112899734, 112899735, 112899831, 112900007, 112900008.
- Prunasin <=> Amygdalin. Prunasin + D-Glucose <=> Amygdalin + H2O (R02985, EC 3.2.1.21). Catalysed by beta-glucosidase: 112876379, 112876380, 112881730, 112881864, 112882133, 112882888, 112885024, 112886519, 112886691, 112888621, 112888873, 112892035, 112894491, 112895449, 112896982, 112899712, 112899713, 112899715, 112899718, 112903207; beta-glucosidase: 112875211, 112875325, 112876527, 112885827, 112887006, 112894570, 112894582, 112894843, 112902365; beta-glucosidase: 112877084, 112877658, 112880431, 112887486, 112899734, 112899735, 112899831, 112900007, 112900008.
- Caffeate <=> Caffeoyl-CoA. ATP + Caffeate + CoA <=> AMP + Diphosphate + Caffeoyl-CoA (R01943, EC 6.2.1.12). Catalysed by 4-coumarate--CoA ligase: 112872651, 112873340, 112873868, 112873911, 112875974, 112876551, 112876699, 112876706, 112876886, 112877270, 112882716, 112885055, 112888989, 112893059, 112896929, 112897964, 112901377, 112903289, 112903314.
- Caffeoyl-CoA <=> Eriodictyol chalcone. Caffeoyl-CoA + 3 Malonyl-CoA <=> Eriodictyol chalcone + 4 CoA + 3 CO2 (R07988, EC 2.3.1.74). Catalysed by chalcone synthase: 112902744.
- Eriodictyol <=> Taxifolin. Eriodictyol + 2-Oxoglutarate + Oxygen <=> Taxifolin + Succinate + CO2 (R03640, EC 1.14.11.9). Catalysed by naringenin 3-dioxygenase: 112900936.
- Taxifolin <=> Quercetin. Taxifolin + 2-Oxoglutarate + Oxygen <=> Quercetin + Succinate + CO2 + H2O (R02160, EC 1.14.20.6). Catalysed by flavonol synthase: 112882371.
- Quercetin <=> Isoquercitrin. Isoquercitrin + H2O <=> Quercetin + beta-D-Glucose (R13065, EC 3.2.1.21). Catalysed by beta-glucosidase: 112875211, 112875325, 112876527, 112885827, 112887006, 112894570, 112894582, 112894843, 112902365; beta-glucosidase: 112877084, 112877658, 112880431, 112887486, 112899734, 112899735, 112899831, 112900007, 112900008.
- Taxifolin <=> Dihydrokaempferol. Dihydrokaempferol + [Reduced NADPH---hemoprotein reductase] + Oxygen <=> Taxifolin + [Oxidized NADPH---hemoprotein reductase] + H2O (R03124, EC 1.14.14.82). Catalysed by flavonoid 3'-monooxygenase: 112878303, 112903334.
- Dihydrokaempferol <=> cis-3,4-Leucopelargonidin. cis-3,4-Leucopelargonidin + 2-Oxoglutarate + Oxygen <=> Dihydrokaempferol + Succinate + CO2 + H2O (R06540, EC 1.14.20.4). Catalysed by anthocyanidin synthase: 112888327.
- Caffeate <=> Ferulate. S-Adenosyl-L-methionine + Caffeate <=> S-Adenosyl-L-homocysteine + Ferulate (R03366, EC 2.1.1.68). Catalysed by caffeic acid 3-O-methyltransferase / acetylserotonin O-methyltransferase / flavone 3'-O-methyltransferase: 112897072.
- Ferulate <=> Feruloyl-CoA. ATP + Ferulate + CoA <=> AMP + Diphosphate + Feruloyl-CoA (R02194, EC 6.2.1.12). Catalysed by 4-coumarate--CoA ligase: 112872651, 112873340, 112873868, 112873911, 112875974, 112876551, 112876699, 112876706, 112876886, 112877270, 112882716, 112885055, 112888989, 112893059, 112896929, 112897964, 112901377, 112903289, 112903314.
- 5-Hydroxyferuloyl-CoA <=> 5-Hydroxyconiferaldehyde. 5-Hydroxyferuloyl-CoA + NADPH + H+ <=> 5-Hydroxyconiferaldehyde + CoA + NADP+ (R06569, EC 1.2.1.44). Catalysed by cinnamoyl-CoA reductase: 112872776, 112874714, 112879317, 112890951, 112896402, 112896712, 112897181, 112897193, 112900472.
- 5-Hydroxyferuloyl-CoA <=> Sinapoyl-CoA. 5-Hydroxyferuloyl-CoA + S-Adenosyl-L-methionine <=> Sinapoyl-CoA + S-Adenosyl-L-homocysteine (R06578, EC 2.1.1.104). Catalysed by caffeoyl-CoA O-methyltransferase: 112890743.
- Sinapoyl-CoA <=> Sinapoyl aldehyde. Sinapoyl aldehyde + CoA + NADP+ <=> Sinapoyl-CoA + NADPH + H+ (R02220, EC 1.2.1.44). Catalysed by cinnamoyl-CoA reductase: 112872776, 112874714, 112879317, 112890951, 112896402, 112896712, 112897181, 112897193, 112900472.
- Ferulate <=> 5-Hydroxyferulic acid. Ferulate + NADPH + H+ + Oxygen <=> 5-Hydroxyferulic acid + NADP+ + H2O (R07440, EC 1.14.13.-). Catalysed by ferulate-5-hydroxylase: 112873900.
- 5-Hydroxyferulic acid <=> Sinapate. S-Adenosyl-L-methionine + 5-Hydroxyferulic acid <=> S-Adenosyl-L-homocysteine + Sinapate (R02379, EC 2.1.1.68). Catalysed by caffeic acid 3-O-methyltransferase / acetylserotonin O-methyltransferase / flavone 3'-O-methyltransferase: 112897072.
- Sinapate <=> Sinapoyl-CoA. ATP + Sinapate + CoA <=> AMP + Diphosphate + Sinapoyl-CoA (R02221, EC 6.2.1.12). Catalysed by 4-coumarate--CoA ligase: 112872651, 112873340, 112873868, 112873911, 112875974, 112876551, 112876699, 112876706, 112876886, 112877270, 112882716, 112885055, 112888989, 112893059, 112896929, 112897964, 112901377, 112903289, 112903314.
- 5-Hydroxyferulic acid <=> 5-Hydroxyferuloyl-CoA. 5-Hydroxyferulic acid + CoA + ATP <=> 5-Hydroxyferuloyl-CoA + AMP + Diphosphate (R06583, EC 6.2.1.12). Catalysed by 4-coumarate--CoA ligase: 112872651, 112873340, 112873868, 112873911, 112875974, 112876551, 112876699, 112876706, 112876886, 112877270, 112882716, 112885055, 112888989, 112893059, 112896929, 112897964, 112901377, 112903289, 112903314.
- 4-Coumaryl alcohol <=> p-Hydroxyphenyl lignin (R04007, EC 1.11.1.7). Catalysed by peroxidase: 112872780, 112873370, 112873420, 112873450, 112873592, 112873597, 112873598, 112873729, 112874599, 112875304, 112875560, 112875624, 112875799, 112876225, 112876358, 112877154, 112877586, 112877633, 112877634, 112877635, 112877636, 112877958, 112878192, 112878193, 112879305, 112880377, 112881337, 112881480, 112881516, 112881658, 112881863, 112881889, 112881961, 112881986, 112882110, 112882139, 112882145, 112882190, 112882286, 112882294, 112882404, 112882405, 112882414, 112882566, 112882579, 112882679, 112883279, 112883280, 112883432, 112883433, 112883434, 112884225, 112884741, 112885068, 112885304, 112885582, 112886015, 112886021, 112886297, 112886344, 112886493, 112886627, 112886808, 112886874, 112886944, 112887033, 112887239, 112887298, 112887340, 112887412, 112887720, 112887773, 112888109, 112888118, 112888161, 112888408, 112888550, 112888624, 112889586, 112889729, 112889730, 112889765, 112889856, 112889889, 112889890, 112889919, 112890039, 112890293, 112890385, 112890562, 112890849, 112890981, 112891036, 112891545, 112891562, 112891608, 112891622, 112891745, 112891746, 112891771, 112891784, 112891904, 112892310, 112892713, 112893262, 112893883, 112894086, 112894087, 112894106, 112894339, 112894665, 112894939, 112895076, 112895104, 112895204, 112896646, 112897222, 112897777, 112898167, 112898746, 112898749, 112899102, 112899103, 112899104, 112899105, 112899135, 112899437, 112900095, 112900154, 112900178, 112900410, 112901496, 112901917, 112901931, 112901948, 112901954, 112901964, 112901973, 112901981, 112902384, 112902386, 112902671, 112902944, 112903120; peroxiredoxin 6: 112881962.
- 5-O-Caffeoylshikimic acid <=> Caffeate. 5-O-Caffeoylshikimic acid + H2O <=> Caffeate + Shikimate (R10701, EC 3.1.1.-). Catalysed by caffeoylshikimate esterase: 112877113, 112884528, 112885879, 112892428, 112893061, 112899839, 112902510, 112902826.
- Coniferyl alcohol <=> Guaiacyl lignin (R02596, EC 1.11.1.7). Catalysed by peroxidase: 112872780, 112873370, 112873420, 112873450, 112873592, 112873597, 112873598, 112873729, 112874599, 112875304, 112875560, 112875624, 112875799, 112876225, 112876358, 112877154, 112877586, 112877633, 112877634, 112877635, 112877636, 112877958, 112878192, 112878193, 112879305, 112880377, 112881337, 112881480, 112881516, 112881658, 112881863, 112881889, 112881961, 112881986, 112882110, 112882139, 112882145, 112882190, 112882286, 112882294, 112882404, 112882405, 112882414, 112882566, 112882579, 112882679, 112883279, 112883280, 112883432, 112883433, 112883434, 112884225, 112884741, 112885068, 112885304, 112885582, 112886015, 112886021, 112886297, 112886344, 112886493, 112886627, 112886808, 112886874, 112886944, 112887033, 112887239, 112887298, 112887340, 112887412, 112887720, 112887773, 112888109, 112888118, 112888161, 112888408, 112888550, 112888624, 112889586, 112889729, 112889730, 112889765, 112889856, 112889889, 112889890, 112889919, 112890039, 112890293, 112890385, 112890562, 112890849, 112890981, 112891036, 112891545, 112891562, 112891608, 112891622, 112891745, 112891746, 112891771, 112891784, 112891904, 112892310, 112892713, 112893262, 112893883, 112894086, 112894087, 112894106, 112894339, 112894665, 112894939, 112895076, 112895104, 112895204, 112896646, 112897222, 112897777, 112898167, 112898746, 112898749, 112899102, 112899103, 112899104, 112899105, 112899135, 112899437, 112900095, 112900154, 112900178, 112900410, 112901496, 112901917, 112901931, 112901948, 112901954, 112901964, 112901973, 112901981, 112902384, 112902386, 112902671, 112902944, 112903120; peroxiredoxin 6: 112881962.
- Sinapyl alcohol <=> Syringyl lignin (R03919, EC 1.11.1.7). Catalysed by peroxidase: 112872780, 112873370, 112873420, 112873450, 112873592, 112873597, 112873598, 112873729, 112874599, 112875304, 112875560, 112875624, 112875799, 112876225, 112876358, 112877154, 112877586, 112877633, 112877634, 112877635, 112877636, 112877958, 112878192, 112878193, 112879305, 112880377, 112881337, 112881480, 112881516, 112881658, 112881863, 112881889, 112881961, 112881986, 112882110, 112882139, 112882145, 112882190, 112882286, 112882294, 112882404, 112882405, 112882414, 112882566, 112882579, 112882679, 112883279, 112883280, 112883432, 112883433, 112883434, 112884225, 112884741, 112885068, 112885304, 112885582, 112886015, 112886021, 112886297, 112886344, 112886493, 112886627, 112886808, 112886874, 112886944, 112887033, 112887239, 112887298, 112887340, 112887412, 112887720, 112887773, 112888109, 112888118, 112888161, 112888408, 112888550, 112888624, 112889586, 112889729, 112889730, 112889765, 112889856, 112889889, 112889890, 112889919, 112890039, 112890293, 112890385, 112890562, 112890849, 112890981, 112891036, 112891545, 112891562, 112891608, 112891622, 112891745, 112891746, 112891771, 112891784, 112891904, 112892310, 112892713, 112893262, 112893883, 112894086, 112894087, 112894106, 112894339, 112894665, 112894939, 112895076, 112895104, 112895204, 112896646, 112897222, 112897777, 112898167, 112898746, 112898749, 112899102, 112899103, 112899104, 112899105, 112899135, 112899437, 112900095, 112900154, 112900178, 112900410, 112901496, 112901917, 112901931, 112901948, 112901954, 112901964, 112901973, 112901981, 112902384, 112902386, 112902671, 112902944, 112903120; peroxiredoxin 6: 112881962.
- 2,3-Bisphospho-D-glycerate <=> 2-Phospho-D-glycerate. 2,3-Bisphospho-D-glycerate + H2O <=> 2-Phospho-D-glycerate + Orthophosphate (R09532, EC 3.1.3.80). Catalysed by multiple inositol-polyphosphate phosphatase / 2,3-bisphosphoglycerate 3-phosphatase: 112875216.
- D-Fructose 6-phosphate <=> D-Fructose 1,6-bisphosphate. Diphosphate + D-Fructose 6-phosphate <=> Orthophosphate + D-Fructose 1,6-bisphosphate (R00764, EC 2.7.1.90). Catalysed by diphosphate-dependent phosphofructokinase: 112880940, 112881832, 112890130, 112891081, 112895034, 112896566.
- D-Ribulose 5-phosphate <=> D-Ribulose. ATP + D-Ribulose <=> ADP + D-Ribulose 5-phosphate (R01526, EC 2.7.1.47). Catalysed by D-ribulokinase: 112886017; D-ribulokinase: 112881539.
- GTP <=> GMP. GTP + H2O <=> GMP + Diphosphate (R00426, EC 3.6.1.9). Catalysed by ectonucleotide pyrophosphatase/phosphodiesterase family member 1/3: 112893368.
- GMP <=> GDP. GDP + H2O <=> GMP + Orthophosphate (R00328, EC 3.6.1.5). Catalysed by apyrase: 112873171, 112897031; apyrase: 112874135, 112880023, 112902787, 112902788.
- GDP <=> GTP. GTP + H2O <=> GDP + Orthophosphate (R00335, EC 3.6.1.5). Catalysed by apyrase: 112873171, 112897031; apyrase: 112874135, 112880023, 112902787, 112902788.
- GTP <=> Guanosine 3'-diphosphate 5'-triphosphate. ATP + GTP <=> AMP + Guanosine 3'-diphosphate 5'-triphosphate (R00429, EC 2.7.6.5). Catalysed by GTP pyrophosphokinase: 112874498, 112880082, 112881997, 112884740, 112896975.
- GDP <=> GTP. GTP + Pyruvate <=> GDP + Phosphoenolpyruvate (R00430, EC 2.7.1.40). Catalysed by pyruvate kinase: 112874181, 112877339, 112878050, 112878073, 112880168, 112883364, 112884909, 112895124, 112899633, 112902345, 112902419.
- GTP <=> 3',5'-Cyclic GMP. GTP <=> 3',5'-Cyclic GMP + Diphosphate (R00434, EC 4.6.1.2). Catalysed by phytosulfokine receptor 1: 112872399, 112898895; leucine-rich repeat receptor-like protein kinase PEPR: 112873044, 112877477, 112896940.
- Guanine <=> GMP. GMP + Diphosphate <=> Guanine + 5-Phospho-alpha-D-ribose 1-diphosphate (R01229, EC 2.4.2.8). Catalysed by hypoxanthine phosphoribosyltransferase: 112885990.
- Xanthine <=> Xanthosine 5'-phosphate. Xanthosine 5'-phosphate + Diphosphate <=> Xanthine + 5-Phospho-alpha-D-ribose 1-diphosphate (R02142, EC 2.4.2.8). Catalysed by hypoxanthine phosphoribosyltransferase: 112885990.
- Xanthosine 5'-phosphate <=> Xanthosine. Xanthosine 5'-phosphate + H2O <=> Xanthosine + Orthophosphate (R02719, EC 3.1.3.5). Catalysed by 5'/3'-nucleotidase: 112881583, 112895338.
- 1,7-Dimethylxanthine <=> 1,7-Dimethyluric acid. 1,7-Dimethylxanthine + Oxygen + H2O <=> 1,7-Dimethyluric acid + Hydrogen peroxide (R07977, EC 1.17.3.2). Catalysed by xanthine dehydrogenase/oxidase: 112874507.
- dGTP <=> dGMP. dGTP + H2O <=> dGMP + Diphosphate (R01855, EC 3.6.1.-). Catalysed by XTP/dITP diphosphohydrolase: 112877421.
- Deoxyguanosine <=> dGMP. dGMP + H2O <=> Deoxyguanosine + Orthophosphate (R01968, EC 3.1.3.5, 3.1.3.89). Catalysed by 5'/3'-nucleotidase: 112881583, 112895338; 5'-deoxynucleotidase: 112879103, 112893835.
- Dihydrofolate <=> Folate. Dihydrofolate + NAD+ <=> Folate + NADH + H+ (R02235, EC 1.5.1.3). Catalysed by dihydrofolate reductase / thymidylate synthase: 112902480.
- Folate <=> Tetrahydrofolate. Tetrahydrofolate + 2 NAD+ <=> Folate + 2 NADH + 2 H+ (R00937, EC 1.5.1.3). Catalysed by dihydrofolate reductase / thymidylate synthase: 112902480.
- Tetrahydrofolate <=> 10-Formyltetrahydrofolate. 10-Formyltetrahydrofolate + H2O <=> Formate + Tetrahydrofolate (R00944, EC 3.5.1.10). Catalysed by formyltetrahydrofolate deformylase: 112874927, 112894723.
- Folinic acid <=> 5,10-Methenyltetrahydrofolate. ATP + Folinic acid + H+ <=> ADP + Orthophosphate + 5,10-Methenyltetrahydrofolate (R02301, EC 6.3.3.2). Catalysed by 5-formyltetrahydrofolate cyclo-ligase: 112882370, 112884719.
- Tetrahydrofolate <=> 10-Formyltetrahydrofolate. L-Methionyl-tRNA + 10-Formyltetrahydrofolate <=> Tetrahydrofolate + N-Formylmethionyl-tRNA (R03940, EC 2.1.2.9). Catalysed by methionyl-tRNA formyltransferase: 112893936.
- Tetrahydrofolate <=> 5,10-Methenyltetrahydrofolate. 5'-Phosphoribosylglycinamide + 5,10-Methenyltetrahydrofolate + H2O <=> 5'-Phosphoribosyl-N-formylglycinamide + Tetrahydrofolate (R04326, EC 2.1.2.2). Catalysed by phosphoribosylglycinamide formyltransferase: 112900225.
- Folate <=> Tetrahydrofolate. Tetrahydrofolate + 2 NADP+ <=> Folate + 2 NADPH + 2 H+ (R00940, EC 1.5.1.3). Catalysed by dihydrofolate reductase / thymidylate synthase: 112902480.
- Dihydrofolate <=> Folate. Dihydrofolate + NADP+ <=> Folate + NADPH + H+ (R02236, EC 1.5.1.3). Catalysed by dihydrofolate reductase / thymidylate synthase: 112902480.
- Methanethiol <=> Hydrogen sulfide. Methanethiol + Oxygen + H2O <=> Hydrogen sulfide + Formaldehyde + Hydrogen peroxide (R01851, EC 1.8.3.4). Catalysed by methanethiol oxidase: 112893794.
- Thiosulfate <=> Sulfite. Thiosulfate + Cyanide ion <=> Sulfite + Thiocyanate (R01931, EC 2.8.1.1). Catalysed by thiosulfate/3-mercaptopyruvate sulfurtransferase: 112886362, 112900030.
- Sulfate <=> Adenylyl sulfate. ADP + Sulfate <=> Orthophosphate + Adenylyl sulfate (R00530, EC 2.7.7.5). Catalysed by sulfate adenylyltransferase (ADP) / adenylylsulfatase: 112898930.
- ADP <=> AMP. ADP + H2O <=> AMP + Orthophosphate (R00122, EC 3.6.1.5). Catalysed by apyrase: 112873171, 112897031; apyrase: 112874135, 112880023, 112902787, 112902788.
- AMP <=> Adenosine. ATP + Adenosine <=> ADP + AMP (R00185, EC 2.7.1.20). Catalysed by adenosine kinase: 112874047, 112899806.
- AMP <=> Adenine. AMP + Diphosphate <=> Adenine + 5-Phospho-alpha-D-ribose 1-diphosphate (R00190, EC 2.4.2.7). Catalysed by adenine phosphoribosyltransferase: 112884867, 112899235, 112900014.
- ATP <=> AMP. ATP + H2O <=> AMP + Diphosphate (R00087, EC 3.6.1.9). Catalysed by ectonucleotide pyrophosphatase/phosphodiesterase family member 1/3: 112893368.
- dATP <=> dADP. dATP + Pyruvate <=> dADP + Phosphoenolpyruvate (R01138, EC 2.7.1.40). Catalysed by pyruvate kinase: 112874181, 112877339, 112878050, 112878073, 112880168, 112883364, 112884909, 112895124, 112899633, 112902345, 112902419.
- dADP <=> dAMP. ATP + dAMP <=> ADP + dADP (R01547, EC 2.7.4.3). Catalysed by adenylate kinase: 112873588, 112885848, 112896173, 112896473, 112897653, 112900149, 112901977; adenylate kinase: 112879782.
- dAMP <=> Deoxyadenosine. dAMP + H2O <=> Deoxyadenosine + Orthophosphate (R02088, EC 3.1.3.5, 3.1.3.89). Catalysed by 5'/3'-nucleotidase: 112881583, 112895338; 5'-deoxynucleotidase: 112879103, 112893835.
- Sulfate <=> Adenylyl sulfate. Adenylyl sulfate + H2O <=> AMP + Sulfate (R00531, EC 3.6.2.1). Catalysed by sulfate adenylyltransferase (ADP) / adenylylsulfatase: 112898930.

The pathway described above: Metabolic pathways - Panicum hallii (Hall's panicgrass)
KEGG pathway phai01100
